Lactobacillus salivarius strain NCIMB8816 (Tjmoutinho/Lactobacillus): Arginine and proline metabolism
Organism: Ligilactobacillus salivarius
12 reactions and 9 genes.
The model file names no subsystems; reactions are grouped by the subsystem or pathway that their identifiers have in BiGG, VMH, KEGG or MetaCyc, so a group may be only a fragment of its pathway.

1. ATP:L-glutamate 5-phosphotransferase, EC 2.7.2.11
   ATP + L-Glutamate <-> ADP + L-Glutamyl 5-phosphate  (cytosol)
   Genes: 1624__SBML_DOT/SBML_DOT__peg_._522

2. L-glutamate-5-semialdehyde:NADP+ 5-oxidoreductase (phosphorylating), EC 1.2.1.41
   NADPH + H+ + L-Glutamyl 5-phosphate -> NADP + Phosphate + L-Glutamate5-semialdehyde  (cytosol)
   Genes: 1624__SBML_DOT/SBML_DOT__peg_._521

3. L-glutamate 5-semialdehyde dehydratase (spontaneous)
   L-Glutamate5-semialdehyde -> H2O + H+ + 1-Pyrroline-5-carboxylate  (cytosol)

4. L-Proline:NADP+ 5-oxidoreductase, EC 1.5.1.2
   NADP + L-Proline <-> NADPH + 2 H+ + 1-Pyrroline-5-carboxylate  (cytosol)
   Genes: 1624__SBML_DOT/SBML_DOT__peg_._145

5. L-Proline:NAD+ 5-oxidoreductase, EC 1.5.1.2
   NAD + L-Proline <-> NADH + 2 H+ + 1-Pyrroline-5-carboxylate  (cytosol)
   Genes: 1624__SBML_DOT/SBML_DOT__peg_._145

6. gamma-glutamyl-gamma aminobutyric acid dehydrogenase, EC 1.2.1.-
   H2O + NADP + gamma-glutamyl-gamma-butyraldehyde -> NADPH + 2 H+ + gamma-Glutamyl-GABA  (cytosol)
   Genes: 1624__SBML_DOT/SBML_DOT__peg_._1107

7. 4-Guanidinobutanamide amidohydrolase, EC 3.5.1.4
   H2O + 4-Guanidinobutanamide -> NH3 + 4-Guanidinobutanoate  (cytosol)
   Genes: 1624__SBML_DOT/SBML_DOT__peg_._932

8. L-Arginine:4-aminobutanoate amidinotransferase, EC 2.1.4.1
   L-Arginine + GABA <-> Ornithine + 4-Guanidinobutanoate  (cytosol)
   Genes: 1624__SBML_DOT/SBML_DOT__peg_._890

9. L-ornithine carboxy-lyase (putrescine-forming), EC 4.1.1.17
   Ornithine + H+ -> CO2 + Putrescine  (cytosol)
   Genes: 1624__SBML_DOT/SBML_DOT__peg_._989 or 1624__SBML_DOT/SBML_DOT__peg_._1689

10. L-ornithine ammonia-lyase (cyclizing; L-proline-forming), EC 4.3.1.12
   Ornithine <-> NH3 + L-Proline  (cytosol)
   Genes: 1624__SBML_DOT/SBML_DOT__peg_._193

11. 4-aminobutanal:NAD+ 1-oxidoreductase, EC 1.2.1.-, 1.2.1.19, 1.2.1.3
   H2O + NAD + 4-Aminobutanal -> NADH + 2 H+ + GABA  (cytosol)
   Genes: 1624__SBML_DOT/SBML_DOT__peg_._1107

12. rxn05126, EC 1.2.1.-
   H2O + NAD + gamma-glutamyl-gamma-butyraldehyde -> NADH + 2 H+ + gamma-Glutamyl-GABA  (cytosol)
   Genes: 1624__SBML_DOT/SBML_DOT__peg_._1107

Genes: 1624__SBML_DOT/SBML_DOT__peg_._522, 1624__SBML_DOT/SBML_DOT__peg_._989, 1624__SBML_DOT/SBML_DOT__peg_._1689, 1624__SBML_DOT/SBML_DOT__peg_._1107, 1624__SBML_DOT/SBML_DOT__peg_._193, 1624__SBML_DOT/SBML_DOT__peg_._932, 1624__SBML_DOT/SBML_DOT__peg_._145, 1624__SBML_DOT/SBML_DOT__peg_._890, 1624__SBML_DOT/SBML_DOT__peg_._521